Histidine metabolism in Corynebacterium diphtheriae
Subsystem of KBase model GCF_001457455.1, a genome-scale metabolic model of Corynebacterium diphtheriae. It holds 11 reactions and 13 genes.
The model file names no subsystems; reactions are grouped by the subsystem or pathway that their identifiers have in BiGG, VMH, KEGG or MetaCyc, so a group may be only a fragment of its pathway.

- 2-Oxoglutarate + L-histidinol-phosphate <=> L-Glutamate + imidazole acetol-phosphate in the cytosol. 5-Amino-2-oxopentanoate:2-oxoglutarate aminotransferase (EC 2.6.1.9), encoded by AT687_RS00695 and AT687_RS07645.
- ATP + PRPP => PPi + H+ + Phosphoribosyl-ATP in the cytosol. 1-(5-phospho-D-ribosyl)-ATP:diphosphate phospho-alpha-D-ribosyl-transferase (EC 2.4.2.17), encoded by hisG.
- H2O + Phosphoribosyl-ATP => PPi + 2 H+ + Phosphoribosyl-AMP in the cytosol. Phosphoribosyl-ATP pyrophosphohydrolase (EC 3.6.1.31), encoded by hisI and AT687_RS06085.
- H2O + Phosphoribosyl-AMP <=> phosphoribosylformiminoaicar-phosphate in the cytosol. 1-(5-phospho-D-ribosyl)-AMP 1,6-hydrolase (EC 3.5.4.19), encoded by hisI and AT687_RS06085.
- H+ + phosphoribosylformiminoaicar-phosphate <=> phosphoribulosylformimino-AICAR-phosphate in the cytosol. N-(5'-Phospho-D-ribosylformimino)-5-amino-1- (5''-phospho-D-ribosyl)-4-imidazolecarboxamide ketol-isomerase (EC 5.3.1.16), encoded by priA.
- L-Glutamine + phosphoribulosylformimino-AICAR-phosphate => L-Glutamate + 2 H+ + D-erythro-imidazol-glycerol-phosphate + AICAR in the cytosol. Imidazole-glycerol-3-phosphate synthase (EC 2.4.2.-, 4.1.3.-, 4.3.2.10), encoded by hisH and hisF.
- D-erythro-imidazol-glycerol-phosphate => H2O + imidazole acetol-phosphate in the cytosol. D-erythro-1-(Imidazol-4-yl)glycerol 3-phosphate hydro-lyase (EC 4.2.1.19), encoded by hisB.
- H2O + L-histidinol-phosphate => Phosphate + L-Histidinol in the cytosol. L-Histidinol-phosphate phosphohydrolase (EC 3.1.3.15), encoded by AT687_RS07615 and hisN.
- NAD + L-Histidinol <=> NADH + H+ + L-Histidinal in the cytosol. L-Histidinol:NAD+ oxidoreductase (EC 1.1.1.23), encoded by hisD.
- H2O + NAD + L-Histidinal => NADH + 2 H+ + L-Histidine in the cytosol. L-Histidinal:NAD+ oxidoreductase (EC 1.1.1.23), encoded by hisD.
- H2O + NAD + Imidazole acetaldehyde => NADH + 2 H+ + 4-Imidazoleacetate in the cytosol. Imidazole acetaldehyde:NAD+ oxidoreductase (EC 1.2.1.3), encoded by exaC.